One subsystem of AGORA 1.03 Campylobacter gracilis RM3268, a genome-scale metabolic model of Campylobacter gracilis RM3268: 3 reactions and 3 genes.

reaction | equation | compartment | EC | gene rule | PMID
2-dehydro-3-deoxy-6-phosphogalactonate aldolase | 2-Dehydro-3-deoxy-D-galactonate 6-phosphate ⇌ Glyceraldehyde 3-phosphate + pyruvate | cytosol | 4.1.2.21, 4.1.2.55 | g.2260.peg.415 | -
UTP-Glucose-1-Phosphate Uridylyltransferase | D-Glucose 1-phosphate + proton + UTP ⇌ Diphosphate + UDPglucose | cytosol | - | g.2260.peg.825 | -
UDPglucose 4-Epimerase | UDPglucose ⇌ UDP-D-galactose(2-) | cytosol | 5.1.3.2 | g.2260.peg.1359 | -

Subsystem: Galactose metabolism